One subsystem of AGORA2 Enterococcus faecium UAA719, a genome-scale metabolic model of Enterococcus faecium UAA719, version 2.01: 25 reactions and 24 genes.

reaction | equation | compartment | EC | gene rule | PMID
Deoxyribokinase | ATP + 2-deoxy-D-ribose -> 2-deoxy-D-ribose 5-phosphate(2-) + ADP + H+ | cytosol | 2.7.1.15 | SK7_RS05520 | -
2-Deoxy-D-ribose-5-phosphate acetaldehyde-lyase | 2-deoxy-D-ribose 5-phosphate(2-) <-> Acetaldehyde + Glyceraldehyde 3-phosphate | cytosol | 4.1.2.4 | SK7_RS03810 | -
2-dehydro-3-deoxy-D-gluconate-6-phosphate | 2-Dehydro-3-deoxy-D-gluconate 6-phosphate <-> Glyceraldehyde 3-phosphate + Pyruvate | cytosol | 4.1.2.14 | 1157457.3.229_1.peg | -
Transaldolase | Glyceraldehyde 3-phosphate + Sedoheptulose 7-phosphate <-> D-Erythrose 4-phosphate + D-Fructose 6-phosphate | cytosol | 2.2.1.2 | 1157457.3.1210_41.peg | -
Sedoheptulose 1,7-bisphosphate D-glyceraldehyde-3-phosphate-lyase | Sedoheptulose 1,7-bisphosphate <-> Dihydroxyacetone phosphate + D-Erythrose 4-phosphate | cytosol | 4.1.2.13 | SK7_RS05110 or SK7_RS15320 | -
Transketolase | D-Erythrose 4-phosphate + D-xylulose 5-phosphate(2-) <-> D-Fructose 6-phosphate + Glyceraldehyde 3-phosphate | cytosol | 2.2.1.1 | 1157457.3.703_42.peg | -
Transketolase | alpha-D-Ribose 5-phosphate + D-xylulose 5-phosphate(2-) <-> Glyceraldehyde 3-phosphate + Sedoheptulose 7-phosphate | cytosol | 2.2.1.1 | 1157457.3.703_42.peg | -
ATPSedoheptulose 7-phosphate 1-phosphotransferase | ATP + Sedoheptulose 7-phosphate -> ADP + H+ + Sedoheptulose 1,7-bisphosphate | cytosol | 2.7.1.11 | SK7_RS14315 | -
2-Deoxy-D-Ribose 1-Phosphate 1, 5-Phosphomutase Ec:5.4.2.7 | 2-Deoxy-D-ribose 1-phosphate <-> 2-deoxy-D-ribose 5-phosphate(2-) | cytosol | 5.4.2.7 | SK7_RS03840 | -
beta-D-Glucose-6-phosphateNADP+ 1-oxoreductase | beta-D-glucose 6-phosphate + NADP+ <-> 6-phospho-D-glucono-1,5-lactone + H+ + NADPH | cytosol | 1.1.1.49 | 1157457.3.2480_46.peg | -
6-Phosphogluconolactonase | 6-phospho-D-glucono-1,5-lactone + H2O -> 6-Phospho-D-gluconate + H+ | cytosol | 3.1.1.31 | 1157457.3.1601_32.peg | -
Phosphogluconate Dehydrogenase | 6-Phospho-D-gluconate + NADP+ -> CO2 + NADPH + D-ribulose 5-phosphate(2-) | cytosol | 1.1.1.351, 1.1.1.44 | 1157457.3.1222_18.peg or 1157457.3.1223_18.peg or 1157457.3.2359_18.peg | -
Ribulose 5-Phosphate 3-Epimerase | D-ribulose 5-phosphate(2-) <-> D-xylulose 5-phosphate(2-) | cytosol | 5.1.3.1 | SK7_RS15660 | -
D-Xylulose 5-phosphate D-glyceraldehyde-3-phosphate-lyase | phosphate + D-xylulose 5-phosphate(2-) -> Acetyl phosphate + Glyceraldehyde 3-phosphate + H2O | cytosol | 4.1.2.22 | SK7_RS08125 | -
Ribose-5-Phosphate Isomerase | alpha-D-Ribose 5-phosphate <-> D-ribulose 5-phosphate(2-) | cytosol | 5.3.1.6 | 1157457.3.60_39.peg | -
glucose 6-phosphate dehydrogenase | D-Glucose 6-phosphate + NADP+ -> 6-phospho-D-glucono-1,5-lactone + H+ + NADPH | cytosol | - | 1157457.3.2480_46.peg | -
gluconokinase | ATP + D-gluconate -> 6-Phospho-D-gluconate + ADP + H+ | cytosol | 2.7.1.12 | SK7_RS16075 | -
beta-D-Glucose:NAD+ 1-oxoreductase | beta D-glucose + NAD+ <-> Gluconolactone + H+ + NADH | cytosol | 1.1.1.47 | 1157457.3.1070_16.peg or 1157457.3.1243_16.peg | -
beta-D-Glucose:NADP+ 1-oxoreductase | beta D-glucose + NADP+ <-> Gluconolactone + H+ + NADPH | cytosol | 1.1.1.47 | 1157457.3.1070_16.peg or 1157457.3.1243_16.peg | -
Phosphopentomutase | alpha-D-Ribose 1-phosphate <-> alpha-D-Ribose 5-phosphate | cytosol | 5.4.2.-, 5.4.2.2, 5.4.2.7 | SK7_RS03840 | -
Phosphoribosylpyrophosphate Synthetase | ATP + alpha-D-Ribose 5-phosphate <-> AMP + H+ + 5-Phospho-alpha-D-ribose 1-diphosphate | cytosol | 2.7.6.1 | SK7_RS15740 or SK7_RS13920 | -
Ribokinase | ATP + D-ribose -> ADP + H+ + alpha-D-Ribose 5-phosphate | cytosol | 2.7.1.15 | SK7_RS05520 | -
D-Ribulokinase | ATP + D-ribulose -> ADP + H+ + D-ribulose 5-phosphate(2-) | cytosol | 2.7.1.47 | SK7_RS10670 | -
L-ribulokinase (L-ribulose) | ATP + L-Ribulose -> ADP + H+ + L-Ribulose 5-phosphate | cytosol | 2.7.1.16 | SK7_RS10670 | -
Xylulokinase | ATP + D-xylulose -> ADP + H+ + D-xylulose 5-phosphate(2-) | cytosol | 2.7.1.17 | SK7_RS15990 | -

Subsystem: Pentose phosphate pathway